A KEGG organism pathway
Organism: Pukyongiella litopenaei (Prokaryotes > Bacteria > Alphaproteobacteria > Pukyongiella) (part 8 of 8)
Derived from the reference map by orthology, which does not show that the pathway is active here.

## Further reactions
- Glutathione disulfide <=> Glutathione. 2 Glutathione + NADP+ <=> Glutathione disulfide + NADPH + H+ (R00115, EC 1.8.1.7). Catalysed by glutathione reductase (NADPH): gorA (C6Y53_04100).
- Glutathione <=> 5-Oxoproline + Cys-Gly. Glutathione <=> Cys-Gly + 5-Oxoproline (R11861, EC 4.3.2.7). Catalysed by glutathione-specific gamma-glutamylcyclotransferase: C6Y53_03695.
- Glutathione disulfide <=> Glutathione. 2 Glutathione + ROOH <=> Glutathione disulfide + H2O + ROH (R12578, EC 1.11.1.27). Catalysed by glutaredoxin/glutathione-dependent peroxiredoxin: C6Y53_14955.
- L-Fuculose 1-phosphate <=> Glycerone phosphate. L-Fuculose 1-phosphate <=> Glycerone phosphate + (S)-Lactaldehyde (R02262, EC 4.1.2.17). Catalysed by L-fuculose-phosphate aldolase: C6Y53_07955.
- L-Fucose <=> L-Fucono-1,5-lactone. L-Fucose + NAD+ <=> L-Fucono-1,5-lactone + NADH + H+ (R08926, EC 1.1.1.122). Catalysed by D-threo-aldose 1-dehydrogenase: C6Y53_07985.
- L-Fucono-1,5-lactone <=> L-Fuconate. L-Fucono-1,5-lactone + H2O <=> L-Fuconate (R10689, EC 3.1.1.120). Catalysed by L-fucono-1,5-lactonase: C6Y53_07980.
- (R)-2,3-Dihydroxypropane-1-sulfonate <=> (2R)-3-Sulfolactate. (R)-2,3-Dihydroxypropane-1-sulfonate + 2 NAD+ + H2O <=> (2R)-3-Sulfolactate + 2 NADH + 2 H+ (R09545, EC 1.1.1.308). Catalysed by sulfopropanediol 3-dehydrogenase: hisD (C6Y53_06700).
- Nitroalkane <=> Nitrite. Ethylnitronate + Oxygen + Reduced FMN <=> Acetaldehyde + Nitrite + FMN + H2O (R00025, EC 1.13.12.16). Catalysed by nitronate monooxygenase: C6Y53_18425.
- Peptide <=> L-Proline. Peptide + H2O <=> L-Proline + Peptide (R00135, EC 3.4.11.5). Catalysed by proline iminopeptidase: pip (C6Y53_09295).
- 4-Hydroxy-2-oxoglutarate <=> Glyoxylate. 4-Hydroxy-2-oxoglutarate <=> Pyruvate + Glyoxylate (R00470, EC 4.1.3.42). Catalysed by 2-dehydro-3-deoxyphosphogluconate aldolase / (4S)-4-hydroxy-2-oxoglutarate aldolase: eda.
- L-Asparagine <=> L-Aspartate. L-Asparagine + H2O <=> L-Aspartate + Ammonia (R00485, EC 3.5.1.1). Catalysed by L-asparaginase / beta-aspartyl-peptidase: C6Y53_12075.
- Formamide <=> Ammonia. Formamide + H2O <=> Formate + Ammonia (R00524, EC 3.5.1.49). Catalysed by formamidase: C6Y53_12600.
- ITP <=> IMP. ITP + H2O <=> IMP + Diphosphate (R00720, EC 3.6.1.66). Catalysed by XTP/dITP diphosphohydrolase: rdgB; nucleoside triphosphate diphosphatase: mazG.
- ITP <=> IDP. ATP + IDP <=> ADP + ITP (R00722, EC 2.7.4.6). Catalysed by nucleoside-diphosphate kinase: C6Y53_17895.
- Ethanol <=> Acetaldehyde. Ethanol + NAD+ <=> Acetaldehyde + NADH + H+ (R00754, EC 1.1.1.1). Catalysed by S-(hydroxymethyl)glutathione dehydrogenase / alcohol dehydrogenase: C6Y53_05690.
- Mannitol <=> D-Fructose. Mannitol + NAD+ <=> D-Fructose + NADH + H+ (R00868, EC 1.1.1.67). Catalysed by mannitol 2-dehydrogenase: C6Y53_06845.
- D-Sorbitol <=> D-Fructose. D-Sorbitol + NAD+ <=> D-Fructose + NADH + H+ (R00875, EC 1.1.1.-). Catalysed by galactitol 2-dehydrogenase / sorbitol dehydrogenase: C6Y53_06840.
- D-Ribose <=> D-Ribose 5-phosphate. ATP + D-Ribose <=> ADP + D-Ribose 5-phosphate (R01051, EC 2.7.1.15). Catalysed by ribokinase: C6Y53_08780.
- ADP-ribose <=> D-Ribose 5-phosphate. ADP-ribose + H2O <=> AMP + D-Ribose 5-phosphate (R01054, EC 3.6.1.13, 3.6.1.-). Catalysed by ADP-ribose diphosphatase: C6Y53_11070.
- Butanal <=> Butanoyl-CoA. Butanal + CoA + NAD+ <=> Butanoyl-CoA + NADH + H+ (R01172, EC 1.2.1.10). Catalysed by acetaldehyde dehydrogenase (acetylating): C6Y53_13075.
- O-Acetyl-L-homoserine <=> L-Homocysteine. O-Acetyl-L-homoserine + Hydrogen sulfide <=> L-Homocysteine + Acetate (R01287, EC 2.5.1.49). Catalysed by O-acetylhomoserine (thiol)-lyase: C6Y53_00930.
- Acyl-[acyl-carrier protein] <=> trans-2,3-Dehydroacyl-[acyl-carrier protein]. Acyl-[acyl-carrier protein] + NADP+ <=> trans-2,3-Dehydroacyl-[acyl-carrier protein] + NADPH + H+ (R01404, EC 1.3.1.10). Catalysed by enoyl-[acyl-carrier protein] reductase I: C6Y53_10790, fabI.
- 5-Methylcytosine <=> Thymine. 5-Methylcytosine + H2O <=> Thymine + Ammonia (R01411, EC 3.5.4.1). Catalysed by cytosine/creatinine deaminase: C6Y53_00160.
- D-Xylose <=> D-Xylulose (R01432, EC 5.3.1.5). Catalysed by xylose isomerase: xylA.
- Cob(I)alamin <=> Cobamide coenzyme. ATP + Cob(I)alamin <=> Triphosphate + Cobamide coenzyme (R01492, EC 2.5.1.17). Catalysed by cob(I)alamin adenosyltransferase: C6Y53_12480; cob(I)alamin adenosyltransferase: cobO.
- Deoxycytidine <=> dCMP. dCMP + H2O <=> Deoxycytidine + Orthophosphate (R01664, EC 3.1.3.5, 3.1.3.89). Catalysed by 5'/3'-nucleotidase: surE; 5'-nucleotidase: C6Y53_05325; 5'-nucleotidase / UDP-sugar diphosphatase: C6Y53_17695.
- Pyridoxal <=> Pyridoxamine. Pyridoxamine + H2O + Oxygen <=> Pyridoxal + Ammonia + Hydrogen peroxide (R01710, EC 1.4.3.5). Catalysed by pyridoxamine 5'-phosphate oxidase: pdxH.
- Pyridoxal <=> Pyridoxine. Pyridoxine + Oxygen <=> Pyridoxal + Hydrogen peroxide (R01711, EC 1.4.3.5). Catalysed by pyridoxamine 5'-phosphate oxidase: pdxH.
- (R)-S-Lactoylglutathione <=> (R)-Lactate. (R)-S-Lactoylglutathione + H2O <=> Glutathione + (R)-Lactate (R01736, EC 3.1.2.6). Catalysed by hydroxyacylglutathione hydrolase: gloB (C6Y53_03670).
- D-Glucosamine <=> D-Glucosamine 6-phosphate. ATP + D-Glucosamine <=> ADP + D-Glucosamine 6-phosphate (R01961, EC 2.7.1.8). Catalysed by glucosamine kinase: C6Y53_13400.
- O-Acetyl-L-homoserine <=> L-Homocysteine. O-Acetyl-L-homoserine + Thiosulfate + Thioredoxin + H+ <=> L-Homocysteine + Sulfite + Thioredoxin disulfide + Acetate (R02026). Catalysed by O-acetylhomoserine (thiol)-lyase: C6Y53_00930.
- Imidazole-4-acetaldehyde <=> Imidazole-4-acetate. Imidazole-4-acetaldehyde + NAD+ + H2O <=> Imidazole-4-acetate + NADH + H+ (R04065, EC 1.2.1.3). Catalysed by aldehyde dehydrogenase (NAD+): C6Y53_08635, C6Y53_08765, C6Y53_13425.
- Nicotinamide-beta-riboside <=> Nicotinamide. Nicotinamide-beta-riboside + Orthophosphate <=> Nicotinamide + alpha-D-Ribose 1-phosphate (R02294, EC 2.4.2.1). Catalysed by purine-nucleoside phosphorylase: deoD.
- Nicotinamide-beta-riboside <=> Nicotinamide D-ribonucleotide. Nicotinamide D-ribonucleotide + H2O <=> Nicotinamide-beta-riboside + Orthophosphate (R02323, EC 3.1.3.5). Catalysed by 5'/3'-nucleotidase: surE; 5'-nucleotidase / UDP-sugar diphosphatase: C6Y53_17695.
- Nicotinamide D-ribonucleotide <=> NAD+. NAD+ + H2O <=> AMP + Nicotinamide D-ribonucleotide (R00103, EC 3.6.1.22, 3.6.1.9). Catalysed by NAD+ diphosphatase: nudC; nucleoside triphosphate diphosphatase: mazG.
- Nicotinamide D-ribonucleotide <=> NAD+. ATP + Nicotinamide D-ribonucleotide <=> Diphosphate + NAD+ (R00137, EC 2.7.7.18). Catalysed by nicotinate-nucleotide adenylyltransferase: C6Y53_07770.
- Nicotinamide D-ribonucleotide <=> Nicotinate D-ribonucleotide. Nicotinamide D-ribonucleotide + H2O <=> Nicotinate D-ribonucleotide + Ammonia (R02322, EC 3.5.1.42). Catalysed by nicotinamide-nucleotide amidase: C6Y53_18250.
- 2,4-Diketo-3-deoxy-L-fuconate <=> (S)-Lactate. 2,4-Diketo-3-deoxy-L-fuconate + H2O <=> (S)-Lactate + Pyruvate (R10691, EC 3.7.1.26). Catalysed by 2,4-didehydro-3-deoxy-L-rhamnonate hydrolase: C6Y53_07960.
- Deoxycytidine <=> Deoxyuridine. Deoxycytidine + H2O <=> Deoxyuridine + Ammonia (R02485, EC 3.5.4.5). Catalysed by cytidine deaminase: C6Y53_14325.
- Deoxyuridine <=> dUMP. ATP + Deoxyuridine <=> ADP + dUMP (R02099, EC 2.7.1.21). Catalysed by thymidine kinase: C6Y53_02625.
- Deoxyuridine <=> dUMP. dUMP + H2O <=> Deoxyuridine + Orthophosphate (R02102, EC 3.1.3.5, 3.1.3.89). Catalysed by 5'/3'-nucleotidase: surE; 5'-nucleotidase: C6Y53_05325; 5'-nucleotidase / UDP-sugar diphosphatase: C6Y53_17695.
- Deoxyuridine <=> Uracil. Deoxyuridine + Orthophosphate <=> Uracil + 2-Deoxy-D-ribose 1-phosphate (R02484, EC 2.4.2.4, 2.4.2.1). Catalysed by thymidine phosphorylase: C6Y53_14330; purine-nucleoside phosphorylase: deoD.
- (R)-Lactaldehyde <=> Methylglyoxal. (R)-Lactaldehyde + NAD+ <=> Methylglyoxal + NADH + H+ (R02527, EC 1.1.1.79). Catalysed by glyoxylate/hydroxypyruvate reductase: C6Y53_07890.
- (R)-S-Lactoylglutathione <=> Methylglyoxal. (R)-S-Lactoylglutathione <=> Glutathione + Methylglyoxal (R02530, EC 4.4.1.5). Catalysed by lactoylglutathione lyase: C6Y53_01635.
- beta-D-Fructose 6-phosphate <=> alpha-D-Glucose 6-phosphate. alpha-D-Glucose 6-phosphate <=> beta-D-Fructose 6-phosphate (R02740, EC 5.3.1.9). Catalysed by glucose-6-phosphate isomerase: C6Y53_01195.
- 2-Deoxy-D-ribose 1-phosphate <=> 2-Deoxy-D-ribose 5-phosphate (R02749, EC 5.4.2.7). Catalysed by phosphopentomutase: C6Y53_14335.
- 2-Deoxy-D-ribose 5-phosphate <=> D-Glyceraldehyde 3-phosphate. 2-Deoxy-D-ribose 5-phosphate <=> D-Glyceraldehyde 3-phosphate + Acetaldehyde (R01066, EC 4.1.2.4). Catalysed by deoxyribose-phosphate aldolase: deoC (C6Y53_08630).
- 2-Deoxy-D-ribose 5-phosphate <=> Deoxyribose. 2-Deoxy-D-ribose 5-phosphate + ADP <=> Deoxyribose + ATP (R02750, EC 2.7.1.15). Catalysed by ribokinase: C6Y53_08780.
- 3-Oxoacyl-[acyl-carrier protein] <=> (3R)-3-Hydroxyacyl-[acyl-carrier protein]. (3R)-3-Hydroxyacyl-[acyl-carrier protein] + NADP+ <=> 3-Oxoacyl-[acyl-carrier protein] + NADPH + H+ (R02767, EC 1.1.1.100). Catalysed by 3-oxoacyl-[acyl-carrier protein] reductase: C6Y53_04805, C6Y53_12085, fabG, C6Y53_13780, C6Y53_15340.
- (3R)-3-Hydroxyacyl-[acyl-carrier protein] <=> trans-2,3-Dehydroacyl-[acyl-carrier protein]. (3R)-3-Hydroxyacyl-[acyl-carrier protein] <=> trans-2,3-Dehydroacyl-[acyl-carrier protein] + H2O (R10208, EC 4.2.1.59). Catalysed by 3-hydroxyacyl-[acyl-carrier protein] dehydratase / trans-2-decenoyl-[acyl-carrier protein] isomerase: fabA; 3-hydroxyacyl-[acyl-carrier-protein] dehydratase: fabZ.
- UDP-N-acetylmuramoyl-L-alanine <=> UDP-N-acetylmuramoyl-L-alanyl-D-glutamate. ATP + UDP-N-acetylmuramoyl-L-alanine + D-Glutamate <=> ADP + Orthophosphate + UDP-N-acetylmuramoyl-L-alanyl-D-glutamate (R02783, EC 6.3.2.9). Catalysed by UDP-N-acetylmuramoylalanine--D-glutamate ligase: C6Y53_02760.
- UDP-N-acetylmuramoyl-L-alanyl-gamma-D-glutamyl-L-lysine <=> UDPMurNAc(oyl-L-Ala-D-gamma-Glu-L-Lys-D-Ala-D-Ala). ATP + UDP-N-acetylmuramoyl-L-alanyl-gamma-D-glutamyl-L-lysine + D-Alanyl-D-alanine <=> ADP + Orthophosphate + UDPMurNAc(oyl-L-Ala-D-gamma-Glu-L-Lys-D-Ala-D-Ala) (R04573, EC 6.3.2.10). Catalysed by UDP-N-acetylmuramoyl-tripeptide--D-alanyl-D-alanine ligase: murF.
- UDPMurNAc(oyl-L-Ala-D-gamma-Glu-L-Lys-D-Ala-D-Ala) <=> MurAc(oyl-L-Ala-D-gamma-Glu-L-Lys-D-Ala-D-Ala)-diphospho-undecaprenol. UDPMurNAc(oyl-L-Ala-D-gamma-Glu-L-Lys-D-Ala-D-Ala) + di-trans,poly-cis-Undecaprenyl phosphate <=> UMP + MurAc(oyl-L-Ala-D-gamma-Glu-L-Lys-D-Ala-D-Ala)-diphospho-undecaprenol (R05629, EC 2.7.8.13). Catalysed by phospho-N-acetylmuramoyl-pentapeptide-transferase: C6Y53_02765.
- MurAc(oyl-L-Ala-D-gamma-Glu-L-Lys-D-Ala-D-Ala)-diphospho-undecaprenol <=> Undecaprenyl-diphospho-N-acetylmuramoyl-(N-acetylglucosamine)-L-alanyl-gamma-D-glutamyl-L-lysyl-D-alanyl-D-alanine. MurAc(oyl-L-Ala-D-gamma-Glu-L-Lys-D-Ala-D-Ala)-diphospho-undecaprenol + UDP-N-acetyl-alpha-D-glucosamine <=> Undecaprenyl-diphospho-N-acetylmuramoyl-(N-acetylglucosamine)-L-alanyl-gamma-D-glutamyl-L-lysyl-D-alanyl-D-alanine + UDP (R05662, EC 2.4.1.227). Catalysed by UDP-N-acetylglucosamine--N-acetylmuramyl-(pentapeptide) pyrophosphoryl-undecaprenol N-acetylglucosamine transferase: C6Y53_02745.
- XTP <=> Xanthosine 5'-phosphate. XTP + H2O <=> Xanthosine 5'-phosphate + Diphosphate (R02720, EC 3.6.1.66). Catalysed by XTP/dITP diphosphohydrolase: rdgB.
- Pantetheine <=> Pantetheine 4'-phosphate. ATP + Pantetheine <=> ADP + Pantetheine 4'-phosphate (R02971, EC 2.7.1.33). Catalysed by type III pantothenate kinase: C6Y53_05385.
- UDP-N-acetylmuramoyl-L-alanine <=> UDP-N-acetylmuramate. ATP + UDP-N-acetylmuramate + L-Alanine <=> ADP + Orthophosphate + UDP-N-acetylmuramoyl-L-alanine (R03193, EC 6.3.2.8). Catalysed by UDP-N-acetylmuramate--alanine ligase: C6Y53_02740.
- 4-Trimethylammoniobutanal <=> 4-Trimethylammoniobutanoate. 4-Trimethylammoniobutanal + NAD+ + H2O <=> 4-Trimethylammoniobutanoate + NADH + H+ (R03283, EC 1.2.1.3). Catalysed by aldehyde dehydrogenase (NAD+): C6Y53_08635, C6Y53_08765, C6Y53_13425.
- 3-Hydroxyphenylacetate <=> 3,4-Dihydroxyphenylacetate. 3-Hydroxyphenylacetate + Oxygen + NADH + H+ <=> 3,4-Dihydroxyphenylacetate + NAD+ + H2O (R03299, EC 1.14.14.9). Catalysed by 4-hydroxyphenylacetate 3-monooxygenase: C6Y53_07030.
- 2-Carboxy-2,5-dihydro-5-oxofuran-2-acetate <=> 3-Carboxy-cis,cis-muconate (R03307, EC 5.5.1.2). Catalysed by 3-carboxy-cis,cis-muconate cycloisomerase: C6Y53_10770.
- 3-Carboxy-cis,cis-muconate <=> 3,4-Dihydroxybenzoate. 3,4-Dihydroxybenzoate + Oxygen <=> 3-Carboxy-cis,cis-muconate (R01631, EC 1.13.11.3). Catalysed by protocatechuate 3,4-dioxygenase, alpha subunit: pcaG (C6Y53_16015); protocatechuate 3,4-dioxygenase, beta subunit: pcaH (C6Y53_16020).
- 2-Carboxy-2,5-dihydro-5-oxofuran-2-acetate <=> 2-Oxo-2,3-dihydrofuran-5-acetate. 2-Carboxy-2,5-dihydro-5-oxofuran-2-acetate <=> 2-Oxo-2,3-dihydrofuran-5-acetate + CO2 (R03470, EC 4.1.1.44). Catalysed by 4-carboxymuconolactone decarboxylase: C6Y53_05420, pcaC (C6Y53_16025).
- 2',3'-Cyclic AMP <=> 3'-AMP. 2',3'-Cyclic AMP + H2O <=> 3'-AMP (R03537, EC 3.1.4.16). Catalysed by 2',3'-cyclic-nucleotide 2'-phosphodiesterase / 3'-nucleotidase: C6Y53_08525, C6Y53_12845; 2',3'-cyclic-nucleotide 2'-phosphodiesterase: C6Y53_01595.
- 3'-AMP <=> Adenosine. 3'-AMP + H2O <=> Adenosine + Orthophosphate (R01562, EC 3.1.3.6). Catalysed by 2',3'-cyclic-nucleotide 2'-phosphodiesterase / 3'-nucleotidase: C6Y53_08525, C6Y53_12845; 5'/3'-nucleotidase: surE.
- 2',3'-Cyclic UMP <=> 3'-UMP. 2',3'-Cyclic UMP + H2O <=> 3'-UMP (R03538, EC 3.1.4.16). Catalysed by 2',3'-cyclic-nucleotide 2'-phosphodiesterase / 3'-nucleotidase: C6Y53_08525, C6Y53_12845; 2',3'-cyclic-nucleotide 2'-phosphodiesterase: C6Y53_01595.
- 3'-UMP <=> Uridine. 3'-UMP + H2O <=> Uridine + Orthophosphate (R01877, EC 3.1.3.6). Catalysed by 2',3'-cyclic-nucleotide 2'-phosphodiesterase / 3'-nucleotidase: C6Y53_08525, C6Y53_12845; 5'/3'-nucleotidase: surE.
- Carbamate <=> Carbamoyl phosphate. ATP + Carbamate <=> ADP + Carbamoyl phosphate (R01395, EC 6.3.5.5). Catalysed by carbamoyl-phosphate synthase large subunit: carB; carbamoyl-phosphate synthase small subunit: carA.
- L-Selenocysteine <=> L-Alanine + Hydrogen selenide. L-Selenocysteine + Reduced acceptor <=> Hydrogen selenide + L-Alanine + Acceptor (R03599, EC 4.4.1.16). Catalysed by cysteine desulfurase / selenocysteine lyase: C6Y53_16895.
- Hydrogen selenide <=> Selenophosphoric acid. ATP + Hydrogen selenide + H2O <=> AMP + Selenophosphoric acid + Orthophosphate (R03595, EC 2.7.9.3). Catalysed by selenide, water dikinase: selD (C6Y53_13470).
- Glutaminyl-tRNA <=> L-Glutamyl-tRNA(Gln). Glutaminyl-tRNA + L-Glutamate + Orthophosphate + ADP <=> L-Glutamyl-tRNA(Gln) + L-Glutamine + ATP + H2O (R03905, EC 6.3.5.7). Catalysed by aspartyl-tRNA(Asn)/glutamyl-tRNA(Gln) amidotransferase subunit A: C6Y53_05175, C6Y53_05265, C6Y53_11630, gatA (C6Y53_17965); aspartyl-tRNA(Asn)/glutamyl-tRNA(Gln) amidotransferase subunit B: gatB (C6Y53_13815); aspartyl-tRNA(Asn)/glutamyl-tRNA(Gln) amidotransferase subunit C: gatC (C6Y53_17970).
- 2',3'-Cyclic CMP <=> 3'-CMP. 2',3'-Cyclic CMP + H2O <=> 3'-CMP (R03929, EC 3.1.4.16). Catalysed by 2',3'-cyclic-nucleotide 2'-phosphodiesterase / 3'-nucleotidase: C6Y53_08525, C6Y53_12845; 2',3'-cyclic-nucleotide 2'-phosphodiesterase: C6Y53_01595.
- 3'-CMP <=> Cytidine. 3'-CMP + H2O <=> Cytidine + Orthophosphate (R02370, EC 3.1.3.6). Catalysed by 2',3'-cyclic-nucleotide 2'-phosphodiesterase / 3'-nucleotidase: C6Y53_08525, C6Y53_12845; 5'/3'-nucleotidase: surE.
- 2-Hydroxyglutarate <=> 2-Hydroxyglutaryl-CoA. Acetyl-CoA + 2-Hydroxyglutarate <=> Acetate + 2-Hydroxyglutaryl-CoA (R04000, EC 2.8.3.12). Catalysed by glutaconate CoA-transferase, subunit A: C6Y53_04900; glutaconate CoA-transferase, subunit B: C6Y53_04895.
- 3-Hydroxyisovaleryl-CoA <=> 3-Methylcrotonyl-CoA. 3-Hydroxyisovaleryl-CoA <=> 3-Methylcrotonyl-CoA + H2O (R04137, EC 4.2.1.17). Catalysed by 3-hydroxyacyl-CoA dehydrogenase / enoyl-CoA hydratase / 3-hydroxybutyryl-CoA epimerase: C6Y53_09885, C6Y53_17575.
- 2-Aminoethylphosphonate <=> Phosphonoacetaldehyde. 2-Aminoethylphosphonate + Pyruvate <=> Phosphonoacetaldehyde + L-Alanine (R04152, EC 2.6.1.37). Catalysed by 2-aminoethylphosphonate-pyruvate transaminase: C6Y53_17520.
- (2S,3S)-3-Hydroxy-2-methylbutanoyl-CoA <=> 2-Methylacetoacetyl-CoA. (2S,3S)-3-Hydroxy-2-methylbutanoyl-CoA + NAD+ <=> 2-Methylacetoacetyl-CoA + NADH + H+ (R04203, EC 1.1.1.35). Catalysed by 3-hydroxyacyl-CoA dehydrogenase / enoyl-CoA hydratase / 3-hydroxybutyryl-CoA epimerase: C6Y53_09885, C6Y53_17575.
- (2S,3S)-3-Hydroxy-2-methylbutanoyl-CoA <=> 2-Methylbut-2-enoyl-CoA. (2S,3S)-3-Hydroxy-2-methylbutanoyl-CoA <=> 2-Methylbut-2-enoyl-CoA + H2O (R04204, EC 4.2.1.17). Catalysed by 3-hydroxyacyl-CoA dehydrogenase / enoyl-CoA hydratase / 3-hydroxybutyryl-CoA epimerase: C6Y53_09885, C6Y53_17575.
- 2-Methylbut-2-enoyl-CoA <=> (S)-2-Methylbutanoyl-CoA. (S)-2-Methylbutanoyl-CoA + Acceptor <=> 2-Methylbut-2-enoyl-CoA + Reduced acceptor (R03172, EC 1.3.8.7). Catalysed by acyl-CoA dehydrogenase: C6Y53_14730, C6Y53_15560.
- trans-3-Hydroxy-L-proline <=> 1-Pyrroline-2-carboxylate. trans-3-Hydroxy-L-proline <=> 1-Pyrroline-2-carboxylate + H2O (R04374, EC 4.2.1.77). Catalysed by trans-L-3-hydroxyproline dehydratase: C6Y53_15235.
- 3-(3-Hydroxyphenyl)propanoic acid <=> 3-(2,3-Dihydroxyphenyl)propanoate. 3-(3-Hydroxyphenyl)propanoic acid + Oxygen + NADH + H+ <=> 3-(2,3-Dihydroxyphenyl)propanoate + H2O + NAD+ (R06786, EC 1.14.13.127). Catalysed by 3-(3-hydroxy-phenyl)propionate hydroxylase: C6Y53_03530.
- Phenylpropanoate <=> cis-3-(Carboxy-ethyl)-3,5-cyclo-hexadiene-1,2-diol. Phenylpropanoate + Oxygen + NADH + H+ <=> cis-3-(Carboxy-ethyl)-3,5-cyclo-hexadiene-1,2-diol + NAD+ (R06782, EC 1.14.12.19). Catalysed by 3-phenylpropionate/trans-cinnamate dioxygenase ferredoxin reductase component: C6Y53_14960.
- 5-Hydroxyindoleacetaldehyde <=> 5-Hydroxyindoleacetate. 5-Hydroxyindoleacetaldehyde + NAD+ + H2O <=> 5-Hydroxyindoleacetate + H+ + NADH (R04903, EC 1.2.1.3). Catalysed by aldehyde dehydrogenase (NAD+): C6Y53_08635, C6Y53_08765, C6Y53_13425.
- 5-Hydroxykynurenamine <=> 5-Hydroxykynurenine. 5-Hydroxykynurenamine + CO2 <=> 5-Hydroxykynurenine (R04909, EC 4.1.1.28). Catalysed by aromatic-L-amino-acid/L-tryptophan decarboxylase: C6Y53_05615, C6Y53_07310.
- L-Selenocystathionine <=> Selenohomocysteine. L-Selenocystathionine + H2O <=> Selenohomocysteine + Ammonia + Pyruvate (R04941, EC 4.4.1.13). Catalysed by cysteine-S-conjugate beta-lyase: C6Y53_03355.
- Selenohomocysteine <=> L-Selenomethionine. Selenohomocysteine + 5-Methyltetrahydropteroyltri-L-glutamate <=> L-Selenomethionine + Tetrahydropteroyltri-L-glutamate (R09365, EC 2.1.1.13). Catalysed by 5-methyltetrahydrofolate--homocysteine methyltransferase: bmt, C6Y53_16800.
- L-Selenomethionine <=> Selenomethionyl-tRNA(Met). ATP + L-Selenomethionine + tRNA(Met) <=> AMP + Diphosphate + Selenomethionyl-tRNA(Met) (R04773, EC 6.1.1.10). Catalysed by methionyl-tRNA synthetase: C6Y53_04575.
- 2',3'-Cyclic GMP <=> Guanosine 3'-phosphate. 2',3'-Cyclic GMP + H2O <=> Guanosine 3'-phosphate (R05135, EC 3.1.4.16). Catalysed by 2',3'-cyclic-nucleotide 2'-phosphodiesterase / 3'-nucleotidase: C6Y53_08525, C6Y53_12845; 2',3'-cyclic-nucleotide 2'-phosphodiesterase: C6Y53_01595.
- Guanosine 3'-phosphate <=> Guanosine. Guanosine 3'-phosphate + H2O <=> Guanosine + Orthophosphate (R02148, EC 3.1.3.6). Catalysed by 2',3'-cyclic-nucleotide 2'-phosphodiesterase / 3'-nucleotidase: C6Y53_08525, C6Y53_12845; 5'/3'-nucleotidase: surE.
- Ethanol <=> Acetaldehyde. Ethanol + 2 Ferricytochrome c <=> 2 Ferrocytochrome c + Acetaldehyde + 2 H+ (R05198, EC 1.1.2.8). Catalysed by alcohol dehydrogenase (cytochrome c): C6Y53_11335.
- trans-3-Chloroacrylic acid <=> trans-3-Chloroallyl aldehyde. trans-3-Chloroallyl aldehyde + H2O <=> trans-3-Chloroacrylic acid + 2 H+ (R05237, EC 1.2.1.3). Catalysed by aldehyde dehydrogenase (NAD+): C6Y53_08635, C6Y53_08765, C6Y53_13425.
- trans-3-Chloroallyl aldehyde <=> trans-3-Chloro-2-propene-1-ol. trans-3-Chloro-2-propene-1-ol + NAD+ <=> trans-3-Chloroallyl aldehyde + NADH + H+ (R05233, EC 1.1.1.1). Catalysed by S-(hydroxymethyl)glutathione dehydrogenase / alcohol dehydrogenase: C6Y53_05690.
- cis-3-Chloroacrylic acid <=> cis-3-Chloroallyl aldehyde. cis-3-Chloroallyl aldehyde + H2O <=> cis-3-Chloroacrylic acid + 2 H+ (R05238, EC 1.2.1.3). Catalysed by aldehyde dehydrogenase (NAD+): C6Y53_08635, C6Y53_08765, C6Y53_13425.
- cis-3-Chloroallyl aldehyde <=> cis-3-Chloro-2-propene-1-ol. cis-3-Chloro-2-propene-1-ol + NAD+ <=> cis-3-Chloroallyl aldehyde + NADH + H+ (R05234, EC 1.1.1.1). Catalysed by S-(hydroxymethyl)glutathione dehydrogenase / alcohol dehydrogenase: C6Y53_05690.
- Chloroacetic acid <=> Chloroacetaldehyde. Chloroacetaldehyde + NAD+ + H2O <=> Chloroacetic acid + NADH + H+ (R05286, EC 1.2.1.3). Catalysed by aldehyde dehydrogenase (NAD+): C6Y53_08635, C6Y53_08765, C6Y53_13425.
- Chloroacetaldehyde <=> 2-Chloroethanol. 2-Chloroethanol + 2 Ferricytochrome c <=> Chloroacetaldehyde + 2 Ferrocytochrome c + 2 H+ (R05285, EC 1.1.2.8). Catalysed by alcohol dehydrogenase (cytochrome c): C6Y53_11335.
- Chloroacetic acid <=> Glycolate. Chloroacetic acid + H2O <=> Glycolate + Hydrochloric acid (R05287, EC 3.8.1.2). Catalysed by 2-haloacid dehalogenase: C6Y53_10785.
- L-Allothreonine <=> Glycine. L-Allothreonine <=> Glycine + Acetaldehyde (R06171, EC 4.1.2.48). Catalysed by threonine aldolase: C6Y53_03615.
- 4-Fluorocatechol <=> 3-Fluoro-cis,cis-muconate. 4-Fluorocatechol + Oxygen <=> 3-Fluoro-cis,cis-muconate (R08115, EC 1.13.11.1). Catalysed by catechol 1,2-dioxygenase: C6Y53_07015.
- 3-Fluoro-cis,cis-muconate <=> 4-Fluoromuconolactone (R08116, EC 5.5.1.1). Catalysed by muconate cycloisomerase: C6Y53_07010.
- Biotin sulfoxide <=> Biotin. Biotin sulfoxide + NADPH + H+ <=> Biotin + NADP+ + H2O (R10127, EC 1.-.-.-). Catalysed by biotin/methionine sulfoxide reductase: C6Y53_12710, C6Y53_13775.
- 2-Dehydro-3-deoxy-L-fuconate <=> 2,4-Diketo-3-deoxy-L-fuconate. 2-Dehydro-3-deoxy-L-fuconate + NAD+ <=> 2,4-Diketo-3-deoxy-L-fuconate + NADH + H+ (R10690, EC 1.1.1.434). Catalysed by 2-dehydro-3-deoxy-L-fuconate 4-dehydrogenase: C6Y53_07965.
- (S)-2-Aminobutanoate <=> 2-Oxobutanoate. (S)-2-Aminobutanoate + 2-Oxoglutarate <=> 2-Oxobutanoate + L-Glutamate (R10991, EC 2.6.1.42). Catalysed by branched-chain amino acid aminotransferase: C6Y53_05275, C6Y53_11895, C6Y53_14675.
- (S)-2-Aminobutanoate <=> gamma-L-Glutamyl-L-2-aminobutyrate. ATP + L-Glutamate + (S)-2-Aminobutanoate <=> ADP + Orthophosphate + gamma-L-Glutamyl-L-2-aminobutyrate (R10993, EC 6.3.2.2). Catalysed by glutamate---cysteine ligase: C6Y53_12065.
- gamma-L-Glutamyl-L-2-aminobutyrate <=> Ophthalmate. ATP + gamma-L-Glutamyl-L-2-aminobutyrate + Glycine <=> ADP + Orthophosphate + Ophthalmate (R10994, EC 6.3.2.3). Catalysed by glutathione synthase: gshB.
- H. pylori KDO2-lipid IVA <=> Stearoyl-KDO2-lipid IVA. Octadecanoyl-[acyl-carrier protein] + H. pylori KDO2-lipid IVA <=> Stearoyl-KDO2-lipid IVA + Acyl-carrier protein (R12193, EC 2.3.1.-). Catalysed by Kdo2-lipid IVA lauroyltransferase/acyltransferase: C6Y53_16980.
- Acyl-[acyl-carrier protein] <=> Acyl phosphate. Acyl-[acyl-carrier protein] + Orthophosphate <=> Acyl phosphate + Acyl-carrier protein (R12240, EC 2.3.1.274). Catalysed by phosphate acyltransferase: plsX (C6Y53_18800).
- Acyl-[acyl-carrier protein] + Malonyl-[acyl-carrier protein] <=> 3-Oxoacyl-[acyl-carrier protein] + CO2 + Acyl-carrier protein (R02768, EC 2.3.1.179, 2.3.1.41). Catalysed by 3-oxoacyl-[acyl-carrier-protein] synthase I: fabB; 3-oxoacyl-[acyl-carrier-protein] synthase II: fabF.

## Other genes on the map
- ccoN (C6Y53_09480): cytochrome-c oxidase, cbb3-type subunit I [K00404; EC 7.1.1.9]
- ccoO (C6Y53_09485): cytochrome-c oxidase, cbb3-type subunit II [K00405]
- ccoP (C6Y53_09495): cytochrome-c oxidase, cbb3-type subunit III [K00406]
- C6Y53_09490: CcoQ/FixQ family Cbb3-type cytochrome c oxidase assembly chaperone [K00407]
- petA (C6Y53_11730): ubiquinol-cytochrome c reductase iron-sulfur subunit [K00411; EC 7.1.1.8]
- C6Y53_11735: cytochrome b [K00412]
- C6Y53_11740: cytochrome c1 [K00413]
- C6Y53_03400: F0F1 ATP synthase subunit A [K02108]
- C6Y53_03385: F0F1 ATP synthase subunit B [K02109]
- C6Y53_03390: F0F1 ATP synthase subunit B' [K02109]
- C6Y53_03395: F0F1 ATP synthase subunit C [K02110]
- C6Y53_03655: F0F1 ATP synthase subunit alpha [K02111; EC 7.1.2.2, 7.2.2.1]
- atpD (C6Y53_03645): F0F1 ATP synthase subunit beta [K02112; EC 7.1.2.2, 7.2.2.1]
- C6Y53_03660: F0F1 ATP synthase subunit delta [K02113]
- C6Y53_03640: F0F1 ATP synthase subunit epsilon [K02114]
- C6Y53_03650: F0F1 ATP synthase subunit gamma [K02115]
- C6Y53_03025: cytochrome c oxidase assembly protein [K02258]
- ctaD (C6Y53_16430): cytochrome c oxidase subunit I [K02274; EC 7.1.1.9]
- coxB (C6Y53_03035): cytochrome c oxidase subunit II [K02275; EC 7.1.1.9]
- C6Y53_03020: cytochrome c oxidase subunit 3 [K02276; EC 7.1.1.9]
- C6Y53_08785: ribose ABC transporter [K02431; EC 5.1.3.29]
- C6Y53_07330: hypothetical protein [K02638]
- C6Y53_02780: penicillin-binding protein 2 [K03587; EC 3.4.16.4]
- mtgA (C6Y53_08365): monofunctional biosynthetic peptidoglycan transglycosylase [K03814; EC 2.4.99.28]
- C6Y53_16175: PBP1A family penicillin-binding protein [K05366; EC 2.4.99.28, 3.4.16.4]
- mrdA (C6Y53_07880): penicillin-binding protein 2 [K05515; EC 3.4.16.4]
- C6Y53_05990: D-alanyl-D-alanine carboxypeptidase [K07258; EC 3.4.16.4]
- C6Y53_10015: D-alanyl-D-alanine carboxypeptidase [K07258; EC 3.4.16.4]
- dacB (C6Y53_07760): D-alanyl-D-alanine carboxypeptidase/D-alanyl-D-alanine-endopeptidase [K07259; EC 3.4.16.4, 3.4.21.-]
- C6Y53_00885: c-type cytochrome [K08738]
- C6Y53_08505: cytochrome c family protein [K08738]
- C6Y53_13575: cytochrome c family protein [K08738]
- C6Y53_05830: sterol-binding protein [K24843]
- C6Y53_01755: alpha-hydroxy-acid oxidizing protein [K29125; EC 1.1.5.15]
- C6Y53_12635: L-lactate dehydrogenase [K29125; EC 1.1.5.15]

Name of this pathway: Metabolic pathways - Pukyongiella litopenaei
KEGG pathway thas01100

## Modules complete in this genome
- Valine/isoleucine biosynthesis, pyruvate => valine / 2-oxobutanoate => isoleucine (M00019)
- Serine biosynthesis, glycerate-3P => serine (M00020)
- Cysteine biosynthesis, serine => cysteine (M00021)
- Shikimate pathway, phosphoenolpyruvate + erythrose-4P => chorismate (M00022)
- Tryptophan biosynthesis, chorismate => tryptophan (M00023)
- C10-C20 isoprenoid biosynthesis, bacteria (M00364)
- Ornithine biosynthesis, glutamate => ornithine (M00028)
- De novo purine biosynthesis, PRPP + glutamine => IMP (M00048)
- Adenine ribonucleotide biosynthesis, IMP => ADP,ATP (M00049)
- Guanine ribonucleotide biosynthesis, IMP => GDP,GTP (M00050)
- Pyrimidine ribonucleotide biosynthesis, UMP => UDP/UTP,CDP/CTP (M00052)
- Cytochrome c oxidase, cbb3-type (M00156)
- Deoxyribonucleotide biosynthesis, ADP/GDP/CDP/UDP => dATP/dGTP/dCTP/dUTP (M00053)
- beta-Oxidation, acyl-CoA synthesis (M00086)
- C1-unit interconversion, prokaryotes (M00140)
- Histidine degradation, histidine => N-formiminoglutamate => glutamate (M00045)
- NADH:quinone oxidoreductase, prokaryotes (M00144)
- Succinate dehydrogenase, prokaryotes (M00149)
- Citrate cycle, first carbon oxidation, oxaloacetate => 2-oxoglutarate (M00010)
- Citrate cycle, second carbon oxidation, 2-oxoglutarate => oxaloacetate (M00011)
- Glycolysis, core module involving three-carbon compounds (M00002)
- Gluconeogenesis, oxaloacetate => fructose-6P (M00003)
- PRPP biosynthesis, ribose-5P => PRPP (M00005)
- Glutathione biosynthesis, glutamate => glutathione (M00118)
- Pentose phosphate pathway, non-oxidative phase, fructose-6P => ribose-5P (M00007)
- Entner-Doudoroff pathway, glucose-6P => glyceraldehyde-3P + pyruvate (M00008)
- Citrate cycle (TCA cycle, Krebs cycle) (M00009)
- Proline biosynthesis, glutamate => proline (M00015)
- Lysine biosynthesis, succinyl-DAP pathway, aspartate => lysine (M00016)
- Coenzyme A biosynthesis, pantothenate => CoA (M00120)
- Ethylmalonyl pathway (M00373)
- Cobalamin biosynthesis, cobyrinate a,c-diamide => cobalamin (M00122)
- C5 isoprenoid biosynthesis, non-mevalonate pathway (M00096)
- Propanoyl-CoA metabolism, propanoyl-CoA => succinyl-CoA (M00741)
- Cytochrome bc1 complex respiratory unit (M00151)
- Cytochrome c oxidase, prokaryotes (M00155)
- UDP-Glc biosynthesis, Glc => UDP-Glc (M00549)
- Galactonate degradation, De Ley-Doudoroff pathway, galactonate => glycerate-3P (M00552)
- Betaine biosynthesis, choline => betaine (M00555)
- Glycine cleavage system (M00621)
- Assimilatory nitrate reduction, nitrate => ammonia (M00531)
- Sulfur oxidation, SOX system, thiosulfate => sulfate (M00595)
- Isoleucine biosynthesis, threonine => 2-oxobutanoate => isoleucine (M00570)
- F-type ATPase, prokaryotes and chloroplasts (M00157)
- Phosphate acetyltransferase-acetate kinase pathway, acetyl-CoA => acetate (M00579)
- Leucine biosynthesis, 2-oxoisovalerate => 2-oxoisocaproate (M00432)
- Fatty acid biosynthesis, initiation (M00082)
- Fatty acid biosynthesis, elongation (M00083)
- Pyruvate oxidation, pyruvate => acetyl-CoA (M00307)
- beta-Oxidation (M00087)
- Phosphatidylcholine (PC) biosynthesis, PE => PC (M00091)
- Phosphatidylethanolamine (PE) biosynthesis, PA => PS => PE (M00093)
- CAM (Crassulacean acid metabolism), light (M00169)
- Arginine biosynthesis, ornithine => arginine (M00844)
- Lipoic acid biosynthesis, plants and bacteria, octanoyl-ACP => dihydrolipoyl-E2/H (M00881)
- Molybdenum cofactor biosynthesis, GTP => molybdenum cofactor (M00880)
- Pyrimidine deoxyribonucleotide biosynthesis, UDP => dTTP (M00938)
- Proline degradation, proline => glutamate (M00970)
- Guanine ribonucleotide degradation, GMP => Urate (M00959)
- UDP-GlcNAc biosynthesis, prokaryotes, Fru-6P => UDP-GlcNAc (M00909)
- Adenine ribonucleotide degradation, AMP => Urate (M00958)
- UDP-MurNAc biosynthesis, Fru-6P => UDP-MurNAc (M00995)
- GDP-L-Fuc biosynthesis, GDP-Man => GDP-L-Fuc (M01016)
- UDP-GlcA/GalA biosynthesis, UDP-Glc => UDP-GlcA => UDP-GalA (M00999)

## Related pathways
- Glycolysis / Gluconeogenesis; Citrate cycle (TCA cycle); Pentose phosphate pathway; Pentose and glucuronate interconversions; Fructose and mannose metabolism; Galactose metabolism; Ascorbate and aldarate metabolism; Fatty acid biosynthesis; Fatty acid degradation; Secondary bile acid biosynthesis; Ubiquinone and other terpenoid-quinone biosynthesis; Oxidative phosphorylation; Arginine biosynthesis; Purine metabolism; Pyrimidine metabolism; Alanine, aspartate and glutamate metabolism; Glycine, serine and threonine metabolism; Monobactam biosynthesis; Cysteine and methionine metabolism; Valine, leucine and isoleucine degradation; Valine, leucine and isoleucine biosynthesis; Lysine biosynthesis; Lysine degradation; Penicillin and cephalosporin biosynthesis; Arginine and proline metabolism; Carbapenem biosynthesis; Histidine metabolism; Tyrosine metabolism; Phenylalanine metabolism; Chlorocyclohexane and chlorobenzene degradation; Benzoate degradation; Fluorobenzoate degradation; Tryptophan metabolism; Phenylalanine, tyrosine and tryptophan biosynthesis; Novobiocin biosynthesis; Phenazine biosynthesis; beta-Alanine metabolism; Taurine and hypotaurine metabolism; Phosphonate and phosphinate metabolism; Selenocompound metabolism; Cyanoamino acid metabolism; D-Amino acid metabolism; Glutathione metabolism; Starch and sucrose metabolism; Amino sugar and nucleotide sugar metabolism; Streptomycin biosynthesis; Lipopolysaccharide biosynthesis; O-Antigen nucleotide sugar biosynthesis; Exopolysaccharide biosynthesis; Peptidoglycan biosynthesis; Teichoic acid biosynthesis; Glycerolipid metabolism; Inositol phosphate metabolism; Glycerophospholipid metabolism; Sphingolipid metabolism; Pyruvate metabolism; Xylene degradation; Toluene degradation; Chloroalkane and chloroalkene degradation; Naphthalene degradation; Aminobenzoate degradation; Glyoxylate and dicarboxylate metabolism; Propanoate metabolism; Styrene degradation; Butanoate metabolism; C5-Branched dibasic acid metabolism; One carbon pool by folate; Methane metabolism; Carbon fixation by Calvin cycle; Other carbon fixation pathways; Thiamine metabolism; Riboflavin metabolism; Vitamin B6 metabolism; Nicotinate and nicotinamide metabolism; Pantothenate and CoA biosynthesis; Biotin metabolism; Lipoic acid metabolism; Folate biosynthesis; Porphyrin metabolism; Terpenoid backbone biosynthesis; Carotenoid biosynthesis; Pinene, camphor and geraniol degradation; Nitrogen metabolism; Sulfur metabolism; Caprolactam degradation; Biosynthesis of various plant secondary metabolites; Biosynthesis of unsaturated fatty acids; Biosynthesis of siderophore group nonribosomal peptides
